SRR9205625.asm1 (Gibbons-Lab/2021_microbiome_course_data): Iron uptake and metabolism
Organism: an organism or community that the file does not name
6 reactions and 4 genes.
The model file names no subsystems; reactions are grouped by the subsystem or pathway that their identifiers have in BiGG, VMH, KEGG or MetaCyc, so a group may be only a fragment of its pathway.

- ATP [cytosol] + Fe(III)dicitrate [periplasm] + H2O [cytosol] -> ADP [cytosol] + Fe(III)dicitrate [cytosol] + H+ [cytosol] + Phosphate [cytosol]. Iron transport from ferric dicitrate via ABC system  periplasm, encoded by k141_48_45 or (k141_44_27 and k141_44_28).
- 2 Citrate + Iron (Fe3+) <-> Fe(III)dicitrate in the cytosol. Ferric dicitrate chelation, spontaneous (no gene).
- Ferrypyoverdine P putida KT2440 specific [extracellular space] + H+ [periplasm] -> Ferrypyoverdine P putida KT2440 specific [periplasm] + H+ [cytosol]. Ferrypioverdine  Pputida specific  Ton dependent transport, no gene assigned.
- 2 Ferrypyoverdine P putida KT2440 specific + Reduced pyrroloquinoline-quinone <-> 2 Fe2+ + 2 H+ + Pyrroloquinoline-quinone + 2 Pyoverdine P putida specific in the periplasm. Ferrypyoverdine  dissociation reduction  Pputida specific, no gene assigned.
- ATP [cytosol] + H2O [cytosol] + Pyoverdine P putida specific [periplasm] -> ADP [cytosol] + H+ [cytosol] + Phosphate [cytosol] + Pyoverdine P putida specific [extracellular space]. Pyoverdine export system, encoded by k141_34_8.
- Iron (Fe3+) + Pyoverdine P putida specific <-> Ferrypyoverdine P putida KT2440 specific in the extracellular space. Ferripyoverdine complex formation  P putida KT2440 specific, spontaneous (no gene).